Organism: Bos taurus
Category: Metabolic

Summary:
A triglyceride (TG, triacylglycerol, TAG, or triacylglyceride) is an ester derived from glycerol and three fatty acids. Triglycerides are the main constituents of body fat in humans and other animals, as well as vegetable fat. They are also present in the blood to enable the bidirectional transference of adipose fat and blood glucose from the liver, and are a major component of human skin oils (Wikipedia). De novo biosynthesis of triglycerides is also known as the phosphatidic acid pathway, and it is mainly associated with the liver and adipose tissue. All membrane-localized enzymes are coloured dark green in the image. First, dihydroxyacetone phosphate (or glycerone phosphate) from glycolysis is used by the cytosolic enzyme glycerol-3-phosphate dehydrogenase [NAD(+)] to synthesize sn-glycerol 3-phosphate. Second, the mitochondrial outer membrane enzyme glycerol-3-phosphate acyltransferase esterifies an acyl-group to the sn-1 position of sn-glycerol 3-phosphate to form 1-acyl-sn-glycerol 3-phosphate (lysophosphatidic acid or LPA). The next three steps are localized to the endoplasmic reticulum membrane. The enzyme 1-acyl-sn-glycerol-3-phosphate acyltransferase converts LPA into phosphatidic acid (1,2-diacyl-sn-glycerol 3-phosphate) by esterifying an acyl-group to the sn-2 position of the glycerol backbone. Next, magnesium-dependent phosphatidate phosphatase catalyzes the conversion of phosphatidic acid into diacylglycerol. Last, the enzyme diacylglycerol O-acyltransferase synthesizes triacylglycerol from diacylglycerol and a fatty acyl-CoA.

Steps:
1. NADH + Dihydroxyacetone phosphate + Hydrogen Ion => NAD + Glycerol 3-phosphate; catalysed by Glycerol-3-phosphate dehydrogenase [NAD(+)], cytoplasmic (GPD1)
2. Anteisoheneicosanoyl-CoA + Glycerol 3-phosphate => Coenzyme A + LPA(a-21:0/0:0); catalysed by Dihydroxyacetone phosphate acyltransferase (GNPAT)
3. Transport: LPA(a-21:0/0:0) [Mitochondrial Outer Membrane] => LPA(a-21:0/0:0) [Endoplasmic Reticulum Membrane]
4. Tridecanoyl-CoA + LPA(a-21:0/0:0) => Coenzyme A + PA(a-21:0/13:0); catalysed by 1-acyl-sn-glycerol-3-phosphate acyltransferase alpha (AGPAT1)
5. PA(a-21:0/13:0) + Water => DG(a-21:0/13:0/0:0) + Phosphate; catalysed by Lipin 1 (LPIN1)
6. DG(a-21:0/13:0/0:0) + Isoheneicosanoyl-CoA => Coenzyme A + TG(a-21:0/13:0/i-21:0); catalysed by Diacylglycerol O-acyltransferase 1 (DGAT1)

Linked pathways:
Glycolysis via Dihydroxyacetone phosphate

Proteins:
Glycerol-3-phosphate dehydrogenase [NAD(+)], cytoplasmic (GPD1, Q5EA88); Dihydroxyacetone phosphate acyltransferase (GNPAT, A4IF87); Lipin 1 (LPIN1, E1BPE8); Diacylglycerol O-acyltransferase 1 (DGAT1, Q8MK44); 1-acyl-sn-glycerol-3-phosphate acyltransferase alpha (AGPAT1, Q95JH2)

Metabolites:
Anteisoheneicosanoyl-CoA; Coenzyme A; DG(a-21:0/13:0/0:0); Dihydroxyacetone phosphate; Glycerol 3-phosphate; Hydrogen Ion; Isoheneicosanoyl-CoA; LPA(a-21:0/0:0); NAD; NADH; PA(a-21:0/13:0); Phosphate; TG(a-21:0/13:0/i-21:0); Tridecanoyl-CoA; Water

Pathway: De Novo Triacylglycerol Biosynthesis TG(a-21:0/13:0/i-21:0) (SMP0110409, PW111452)